One subsystem of simpleRev_recon3 (sysbiolux/ISB705MetabolicNetworkModeling), a genome-scale metabolic model of Homo sapiens: 2652 reactions and 291 genes (part 1 of 21).

1. 24, 25-Dihydroxyvitamin D2 Transport from Cytoplasm
   24R,25-Dihyoxyvitamin D2 [cytosol] => 24R,25-Dihyoxyvitamin D2 [extracellular space]

2. 24, 25-Dihydroxyvitamin D3 Transport from Cytoplasm
   (24R)-24,25-Dihydroxycalciol [cytosol] => (24R)-24,25-Dihydroxycalciol [extracellular space]

3. Transport of Xenobiotic
   2-Hydroxy-4-Nitrophenolate [cytosol] => 2-Hydroxy-4-Nitrophenolate [extracellular space]
   Note: unknown mechanism, related cyp P450 metabolism reactions NJ. Steriods transported by free diffusion

4. 25-Hydroxyvitamin D2 Transport from Cytoplasm
   25-Hydroxyvitamin D2 [cytosol] => 25-Hydroxyvitamin D2 [extracellular space]
   Note: is found in blood --> subsequently has to be transported but how? based on Vitamins, G.F.M. Ball,2004, Blackwell publishing, 1st ed (book) pg.193 IT

5. 25-Hydroxyvitamin D3 Transport from Cytoplasm
   Calcidiol [cytosol] => Calcidiol [extracellular space]
   Evidence: PMID 12045394
   Note: is found in blood --> subsequently has to be transported but how? based on Vitamins, G.F.M. Ball,2004, Blackwell publishing, 1st ed (book) pg.193 IT. Biochemical

6. 2-Methylcitrate Transport via Diffusion
   2-Methylcitrate [cytosol] => 2-Methylcitrate [extracellular space]
   Evidence: PMID 426765

7. 3, 4-Dihydroxyphenylethyleneglycol Transport (Diffusion)
   3,4-Dihydroxyphenylethyleneglycol [cytosol] <=> 3,4-Dihydroxyphenylethyleneglycol [extracellular space]
   Evidence: PMID 7473774

8. 3, 4-Dihydroxy-L-Phenylalanine Transport
   L-Dopa [extracellular space] <=> L-Dopa [cytosol]
   Genes: SLC16A10
   Evidence: PMID 11827462

9. 3Mlda Extracellular Transport via Diffusion
   3-Methylimidazoleacetic Acid [cytosol] => 3-Methylimidazoleacetic Acid [extracellular space]
   Evidence: PMID 11411609

10. Transport of Xenobiotic
   4-Hydroxy Debrisoquine [cytosol] => 4-Hydroxy Debrisoquine [extracellular space]
   Note: unknown mechanism, related cyp P450 metabolism reactions NJ

11. 4-Methylpentanal Transport
   4-Methylpentanal [cytosol] => 4-Methylpentanal [extracellular space]
   Evidence: PMID 8428987

12. Transport of Xenobiotic
   4-Hydroxy Tolbutamide [cytosol] => 4-Hydroxy Tolbutamide [extracellular space]
   Note: unknown mechanism, related cyp P450 metabolism reactions NJ

13. Transport of Xenobiotic
   4-Nitrophenyl Sulfate [cytosol] => 4-Nitrophenyl Sulfate [extracellular space]
   Evidence: PMID 9344226
   Note: unknown mechanism, related cyp P450 metabolism reactions NJ. Biochemical, Rat

14. Transport of Xenobiotic
   4-Nitrophenolate [extracellular space] => 4-Nitrophenolate [cytosol]
   Evidence: PMID 8385949, 9219629
   Note: unknown mechanism, related cyp P450 metabolism reactions NJ. Physiological, Rat

15. 4-Pyridoxal Secretion
   Water [cytosol] + Adenosine Triphosphate [cytosol] + 4-Pyridoxate [cytosol] => Proton [cytosol] + Adenosine Diphosphate [cytosol] + Orthophosphate [cytosol] + 4-Pyridoxate [extracellular space]
   Evidence: PMID 6380540
   Note: IT Reaction correct??? (active transport)

16. Glucuronidated Compound Transport
   Water [cytosol] + Adenosine Triphosphate [cytosol] + 5Alpha-Dihydrotestosterone Glucuronide [cytosol] => Proton [cytosol] + Adenosine Diphosphate [cytosol] + Orthophosphate [cytosol] + 5Alpha-Dihydrotestosterone Glucuronide [extracellular space]
   Genes: ABCC1
   Note: presumed MDR transporter NJ. Physiological

17. Sulfonated Testosterone Transport
   5Alpha-Dihydrotestosterone Sulfate [cytosol] <=> 5Alpha-Dihydrotestosterone Sulfate [extracellular space]
   Note: unknown mechanism - presumed excretion of sulfonated testosterone NJ

18. 5 Alpha Dihydrotesterone Transport
   17Beta-Hydroxy-5Alpha-Androstan-3-One [extracellular space] <=> 17Beta-Hydroxy-5Alpha-Androstan-3-One [cytosol]
   Evidence: PMID 12770731
   Note: specific mechanism not known, proton dependence for trans-mit transport has been suggested, however directionality and stoichiometry has not yet been elucidated. see PMID: 12770731 and others NJ

19. 5-Formyltetrahydrofolate Transport via Anion Exchange
   Water [cytosol] + 5-Formyltetrahydrofolate [extracellular space] => Water [extracellular space] + 5-Formyltetrahydrofolate [cytosol]
   Genes: SLC19A1 or SLC19A1
   Evidence: PMID 11375437, 14770311

20. Transport of Xenobiotic
   5-Hydroxy Omeprazole [cytosol] => 5-Hydroxy Omeprazole [extracellular space]
   Note: unknown mechanism, related cyp P450 metabolism reactions NJ

21. 5-Hydroxy-L-Tryptophan Secretion via Secretory Vesicle (ATP Driven), EC 1.13.11.52
   Water [cytosol] + Adenosine Triphosphate [cytosol] + 5-Hydroxy-L-Tryptophan [cytosol] => Proton [cytosol] + Adenosine Diphosphate [cytosol] + Orthophosphate [cytosol] + 5-Hydroxy-L-Tryptophan [extracellular space]
   Genes: SLC18A1 or SLC18A2
   Evidence: PMID 12827358, 15383652
   Note: SAB This reaction represents the ATP driven secretion of 5htrp from the cell.  It leaves out the vesicle because that is not a compartment.  ATP:H ratio is assumed as 1:3 for vacuolar ATPase and substrate:h ratio is 1:2.  This gives a 3:2 ratio for substrate:ATP

22. 5-Methyltetrahydrofolate Transport via Receptor Binding And Protolysis
   5-Methyltetrahydrofolate [extracellular space] <=> 5-Methyltetrahydrofolate [cytosol]
   Genes: FOLR1 or FOLR1 or FOLR1 or FOLR1 or FOLR3 or FOLR1 or FOLR1
   Evidence: PMID 15094208

23. 5-Methyltetrahydrofolate Transport via Anion Exchange
   Water [cytosol] + 5-Methyltetrahydrofolate [extracellular space] <=> Water [extracellular space] + 5-Methyltetrahydrofolate [cytosol]
   Genes: SLC19A1 or SLC19A1
   Evidence: PMID 11375437, 14770311

24. 5-Methyltetrahydrofolate Transport via Anion Antiport
   5-Methyltetrahydrofolate [extracellular space] + Hydroxide Ion [cytosol] <=> 5-Methyltetrahydrofolate [cytosol] + Hydroxide Ion [extracellular space]

25. Folate Transport via Anion Antiport
   Folate [extracellular space] + Hydroxide Ion [cytosol] <=> Folate [cytosol] + Hydroxide Ion [extracellular space]

26. Folate Transport via Anion Antiport
   Water [cytosol] + Folate [extracellular space] <=> Water [extracellular space] + Folate [cytosol]
   Genes: SLC19A1 or SLC19A1
   Evidence: PMID 11375437, 14770311

27. Folate Transport by ABCa11
   Water [cytosol] + Adenosine Triphosphate [cytosol] + Folate [cytosol] => Proton [cytosol] + Adenosine Diphosphate [cytosol] + Orthophosphate [cytosol] + Folate [extracellular space]
   Genes: ABCC11 or ABCC1 or ABCC2 or ABCB4 or ABCC4 or ABCC5 or ABCG2

28. Transport of Folate
   Proton [extracellular space] + Folate [extracellular space] => Proton [cytosol] + Folate [cytosol]
   Genes: SLC46A1
   Evidence: PMID 19762432
   Note: carrier protein mediated. H+ symport. Mutations in this gene is associated with hereditary folate mal-absorption syndrome (IEM) (PMID: 19762432) .

29. Folate Transport by Oat1
   2-Oxoglutarate [cytosol] + Sodium [extracellular space] + Folate [extracellular space] <=> Sodium [cytosol] + 2-Oxoglutarate [extracellular space] + Folate [cytosol]
   Genes: SLC22A6

30. Akg Transport via Sodium Symport
   3 Sodium [extracellular space] + 2-Oxoglutarate [extracellular space] <=> 2-Oxoglutarate [cytosol] + 3 Sodium [cytosol]
   Genes: SLC13A3 or SLC13A3
   Evidence: PMID 10099705, 10794676

31. Major Facilitator (Mfs) Tcdb:2.A.1.13.1
   2-Oxoglutarate [cytosol] + Pyruvate [extracellular space] <=> Pyruvate [cytosol] + 2-Oxoglutarate [extracellular space]
   Genes: SLC16A1
   Evidence: PMID 12739169

32. Tcdb:2.A.29.2.4 Tcdb:2.A.29.16.1
   Sodium [extracellular space] + 2-Oxoglutarate [extracellular space] => 2-Oxoglutarate [cytosol] + Sodium [cytosol]
   Genes: SLC25A19 or SLC25A21
   Evidence: PMID 11287335, 11327718

33. Major Facilitator (Mfs) Tcdb:2.A.1.13.1
   Acetate [cytosol] + 2-Oxoglutarate [extracellular space] <=> 2-Oxoglutarate [cytosol] + Acetate [extracellular space]
   Genes: SLC16A1
   Evidence: PMID 12739169

34. Acetate Reversible Transport via Proton Symport
   Proton [extracellular space] + Acetate [extracellular space] <=> Proton [cytosol] + Acetate [cytosol]
   Evidence: PMID 9651205

35. Major Facilitator (Mfs) Tcdb:2.A.1.13.1
   Acetoacetate [cytosol] + Acetate [extracellular space] <=> Acetate [cytosol] + Acetoacetate [extracellular space]
   Genes: SLC16A1
   Evidence: PMID 12739169

36. Major Facilitator (Mfs) Tcdb:2.A.1.13.1
   2-Hydroxybutyrate [cytosol] + Acetate [extracellular space] <=> 2-Hydroxybutyrate [extracellular space] + Acetate [cytosol]
   Genes: SLC16A1
   Evidence: PMID 12739169

37. 2-Hydroxybutyrate Symport with Proton
   Proton [extracellular space] + 2-Hydroxybutyrate [extracellular space] <=> Proton [cytosol] + 2-Hydroxybutyrate [cytosol]
   Genes: SLC16A3 or SLC16A7 or SLC16A1
   Evidence: PMID 10510291, 11101640, 12739169, 7835905, 8476015, 9425115, 9508842, 9649795, 9786900, 9824713

38. Major Facilitator (Mfs) Tcdb:2.A.1.13.1
   2-Hydroxybutyrate [extracellular space] + Acetoacetate [cytosol] <=> 2-Hydroxybutyrate [cytosol] + Acetoacetate [extracellular space]
   Genes: SLC16A1
   Evidence: PMID 12739169

39. Major Facilitator (Mfs) Tcdb:2.A.1.13.1
   2-Hydroxybutyrate [cytosol] + Pyruvate [extracellular space] <=> Pyruvate [cytosol] + 2-Hydroxybutyrate [extracellular space]
   Genes: SLC16A1
   Evidence: PMID 12739169

40. Major Facilitator (Mfs) Tcdb:2.A.1.13.1
   2-Hydroxybutyrate [cytosol] + Formate [extracellular space] <=> 2-Hydroxybutyrate [extracellular space] + Formate [cytosol]
   Genes: SLC16A1
   Evidence: PMID 12739169

41. Major Facilitator (Mfs) Tcdb:2.A.1.13.1
   2-Hydroxybutyrate [cytosol] + Propionate [extracellular space] <=> 2-Hydroxybutyrate [extracellular space] + Propionate [cytosol]
   Genes: SLC16A1
   Evidence: PMID 12739169

42. Major Facilitator (Mfs) Tcdb:2.A.1.13.1
   2-Hydroxybutyrate [cytosol] + (S)-Lactate [extracellular space] <=> 2-Hydroxybutyrate [extracellular space] + (S)-Lactate [cytosol]
   Genes: SLC16A1
   Evidence: PMID 12739169

43. Major Facilitator (Mfs) Tcdb:2.A.1.13.1
   2-Hydroxybutyrate [cytosol] + Butyrate [extracellular space] <=> 2-Hydroxybutyrate [extracellular space] + Butyrate [cytosol]
   Genes: SLC16A1
   Evidence: PMID 12739169

44. Major Facilitator (Mfs) Tcdb:2.A.1.13.1
   2-Hydroxybutyrate [cytosol] + All-Trans-Retinoate [extracellular space] <=> 2-Hydroxybutyrate [extracellular space] + All-Trans-Retinoate [cytosol]
   Genes: SLC16A1
   Evidence: PMID 12739169

45. Major Facilitator (Mfs) Tcdb:2.A.1.13.1
   2-Hydroxybutyrate [cytosol] + 2-Oxoglutarate [extracellular space] <=> 2-Oxoglutarate [cytosol] + 2-Hydroxybutyrate [extracellular space]
   Genes: SLC16A1
   Evidence: PMID 12739169

46. Major Facilitator (Mfs) Tcdb:2.A.1.13.1
   2-Hydroxybutyrate [cytosol] + (R)-3-Hydroxybutyrate [extracellular space] <=> 2-Hydroxybutyrate [extracellular space] + (R)-3-Hydroxybutyrate [cytosol]
   Genes: SLC16A1
   Evidence: PMID 12739169

47. (R)-3-Hydroxybutanoate Transport via H+ Symport
   Proton [extracellular space] + (R)-3-Hydroxybutyrate [extracellular space] <=> Proton [cytosol] + (R)-3-Hydroxybutyrate [cytosol]
   Evidence: PMID 1408469, 16380372

48. Major Facilitator (Mfs) Tcdb:2.A.1.13.1
   (R)-3-Hydroxybutyrate [cytosol] + Pyruvate [extracellular space] <=> Pyruvate [cytosol] + (R)-3-Hydroxybutyrate [extracellular space]
   Genes: SLC16A1
   Evidence: PMID 12739169

49. Major Facilitator (Mfs) Tcdb:2.A.1.13.1
   2-Oxoglutarate [extracellular space] + (R)-3-Hydroxybutyrate [cytosol] <=> 2-Oxoglutarate [cytosol] + (R)-3-Hydroxybutyrate [extracellular space]
   Genes: SLC16A1
   Evidence: PMID 12739169

50. Major Facilitator (Mfs) Tcdb:2.A.1.13.1
   2-Oxoglutarate [extracellular space] + Formate [cytosol] <=> 2-Oxoglutarate [cytosol] + Formate [extracellular space]
   Genes: SLC16A1
   Evidence: PMID 12739169

51. Major Facilitator (Mfs) Tcdb:2.A.1.13.1
   Propionate [cytosol] + 2-Oxoglutarate [extracellular space] <=> 2-Oxoglutarate [cytosol] + Propionate [extracellular space]
   Genes: SLC16A1
   Evidence: PMID 12739169

52. Major Facilitator (Mfs) Tcdb:2.A.1.13.1
   Acetoacetate [cytosol] + 2-Oxoglutarate [extracellular space] <=> 2-Oxoglutarate [cytosol] + Acetoacetate [extracellular space]
   Genes: SLC16A1
   Evidence: PMID 12739169

53. Major Facilitator (Mfs) Tcdb:2.A.1.13.1
   Acetoacetate [cytosol] + Pyruvate [extracellular space] <=> Pyruvate [cytosol] + Acetoacetate [extracellular space]
   Genes: SLC16A1
   Evidence: PMID 12739169

54. Major Facilitator (Mfs) Tcdb:2.A.1.13.1
   Acetoacetate [cytosol] + Formate [extracellular space] <=> Formate [cytosol] + Acetoacetate [extracellular space]
   Genes: SLC16A1
   Evidence: PMID 12739169

55. Major Facilitator (Mfs) Tcdb:2.A.1.13.1
   Acetoacetate [cytosol] + Propionate [extracellular space] <=> Propionate [cytosol] + Acetoacetate [extracellular space]
   Genes: SLC16A1
   Evidence: PMID 12739169

56. Major Facilitator (Mfs) Tcdb:2.A.1.13.1
   Acetoacetate [cytosol] + (S)-Lactate [extracellular space] <=> (S)-Lactate [cytosol] + Acetoacetate [extracellular space]
   Genes: SLC16A1
   Evidence: PMID 12739169

57. Major Facilitator (Mfs) Tcdb:2.A.1.13.1
   Acetoacetate [cytosol] + All-Trans-Retinoate [extracellular space] <=> All-Trans-Retinoate [cytosol] + Acetoacetate [extracellular space]
   Genes: SLC16A1
   Evidence: PMID 12739169

58. Major Facilitator (Mfs) Tcdb:2.A.1.13.1
   Butyrate [cytosol] + Acetoacetate [extracellular space] <=> Acetoacetate [cytosol] + Butyrate [extracellular space]
   Genes: SLC16A1
   Evidence: PMID 12739169

59. Major Facilitator (Mfs) Tcdb:2.A.1.13.1
   (R)-3-Hydroxybutyrate [cytosol] + Acetoacetate [extracellular space] <=> Acetoacetate [cytosol] + (R)-3-Hydroxybutyrate [extracellular space]
   Genes: SLC16A1
   Evidence: PMID 12739169

60. Acetoacetate Transport via Proton Symport
   Proton [extracellular space] + Acetoacetate [extracellular space] <=> Proton [cytosol] + Acetoacetate [cytosol]
   Genes: SLC16A1 or SLC16A7
   Evidence: PMID 10510291, 11101640, 12739169, 7835905, 8476015, 9425115, 9508842, 9649795, 9786900, 9824713
   Note: originally named AACTP NCD

61. Major Facilitator (Mfs) Tcdb:2.A.1.13.1
   Acetate [extracellular space] + (R)-3-Hydroxybutyrate [cytosol] <=> Acetate [cytosol] + (R)-3-Hydroxybutyrate [extracellular space]
   Genes: SLC16A1
   Evidence: PMID 12739169

62. Major Facilitator (Mfs) Tcdb:2.A.1.13.1
   Acetate [cytosol] + Pyruvate [extracellular space] <=> Pyruvate [cytosol] + Acetate [extracellular space]
   Genes: SLC16A1
   Evidence: PMID 12739169

63. Active Transport
   Sodium [extracellular space] + Acetate [extracellular space] => Sodium [cytosol] + Acetate [cytosol]
   Evidence: PMID 12107270, 12739169, 12829793, 17245649, 18375207, 8476015, 8557697, 9786900

64. Major Facilitator (Mfs) Tcdb:2.A.1.13.1
   Acetate [extracellular space] + Formate [cytosol] <=> Acetate [cytosol] + Formate [extracellular space]
   Genes: SLC16A1
   Evidence: PMID 12739169

65. Major Facilitator (Mfs) Tcdb:2.A.1.13.1
   Acetate [extracellular space] + Propionate [cytosol] <=> Acetate [cytosol] + Propionate [extracellular space]
   Genes: SLC16A1
   Evidence: PMID 12739169

66. Major Facilitator (Mfs) Tcdb:2.A.1.13.1
   Acetate [extracellular space] + (S)-Lactate [cytosol] <=> Acetate [cytosol] + (S)-Lactate [extracellular space]
   Genes: SLC16A1
   Evidence: PMID 12739169

67. Major Facilitator (Mfs) Tcdb:2.A.1.13.1
   Acetate [extracellular space] + Butyrate [cytosol] <=> Acetate [cytosol] + Butyrate [extracellular space]
   Genes: SLC16A1
   Evidence: PMID 12739169

68. Major Facilitator (Mfs) Tcdb:2.A.1.13.1
   Acetate [extracellular space] + All-Trans-Retinoate [cytosol] <=> Acetate [cytosol] + All-Trans-Retinoate [extracellular space]
   Genes: SLC16A1
   Evidence: PMID 12739169

69. Retinoic Acid Transport
   All-Trans-Retinoate [cytosol] <=> All-Trans-Retinoate [extracellular space]
   Evidence: PMID 8630327

70. Major Facilitator (Mfs) Tcdb:2.A.1.13.1
   All-Trans-Retinoate [cytosol] + Pyruvate [extracellular space] <=> Pyruvate [cytosol] + All-Trans-Retinoate [extracellular space]
   Genes: SLC16A1
   Evidence: PMID 12739169

71. Major Facilitator (Mfs) Tcdb:2.A.1.13.1
   Formate [cytosol] + Pyruvate [extracellular space] <=> Pyruvate [cytosol] + Formate [extracellular space]
   Genes: SLC16A1
   Evidence: PMID 12739169

72. Major Facilitator (Mfs) Tcdb:2.A.1.13.1
   Propionate [cytosol] + Formate [extracellular space] <=> Formate [cytosol] + Propionate [extracellular space]
   Genes: SLC16A1
   Evidence: PMID 12739169

73. Chloride Transport via Formate Antiport
   Chloride [extracellular space] + 2 Formate [cytosol] => Chloride [cytosol] + 2 Formate [extracellular space]
   Genes: SLC26A4
   Evidence: PMID 12759755

74. Transport of Glycine   via Sodium And Chloride Symport (2:1:1), Reversible
   2 Sodium [extracellular space] + Glycine [extracellular space] + Chloride [extracellular space] <=> 2 Sodium [cytosol] + Glycine [cytosol] + Chloride [cytosol]
   Genes: SLC6A9 or SLC6A9
   Evidence: PMID 12719981

75. Bicarbonate Transport (Cl-/Hco3- Exchange)
   Bicarbonate [extracellular space] + Chloride [cytosol] <=> Bicarbonate [cytosol] + Chloride [extracellular space]
   Genes: SLC4A2 or SLC4A9 or SLC4A1 or SLC4A3 or SLC4A3
   Evidence: PMID 11302728, 12027221, 14722772

76. Chloride Transport via Bicarbonate Antiport (2:1)
   Bicarbonate [cytosol] + 2 Chloride [extracellular space] => Bicarbonate [extracellular space] + 2 Chloride [cytosol]
   Genes: SLC26A6 or SLC26A6 or SLC26A6
   Evidence: PMID 12759755

77. K+-Cl- Symporter (NH4+)
   Ammonium [extracellular space] + Chloride [extracellular space] <=> Ammonium [cytosol] + Chloride [cytosol]
   Genes: SLC12A4 or SLC12A7 or SLC12A6
   Evidence: PMID 10187864, 10347194, 10600773, 121106695, 12657561, 8663127

78. K+-Cl- Symport
   Potassium [extracellular space] + Chloride [extracellular space] <=> Potassium [cytosol] + Chloride [cytosol]
   Genes: SLC12A7 or SLC12A5 or SLC12A6 or SLC12A4
   Evidence: PMID 10187864, 10347194, 10600773, 121106695, 12657561, 12739168, 8663127

79. Bicarbonate Transport (HCl/ (Hcl/NaHCO3 Exchange)
   Proton [cytosol] + Bicarbonate [extracellular space] + Sodium [extracellular space] + Chloride [cytosol] <=> Proton [extracellular space] + Bicarbonate [cytosol] + Sodium [cytosol] + Chloride [extracellular space]
   Genes: SLC4A8 or SLC4A10
   Evidence: PMID 14722772

80. Chloride Transport via Iodide Antiport
   Chloride [extracellular space] + 2 Iodide [cytosol] => Chloride [cytosol] + 2 Iodide [extracellular space]
   Genes: SLC26A4
   Evidence: PMID 12759755

81. Na+-K+-Cl- Symport (NH4+)
   Sodium [extracellular space] + Ammonium [extracellular space] + 2 Chloride [extracellular space] <=> Ammonium [cytosol] + Sodium [cytosol] + 2 Chloride [cytosol]
   Genes: SLC12A1 or SLC12A2
   Evidence: PMID 10617769, 12657561, 12739168, 7629105, 8640224

82. Na+-K+-Cl- Symport
   Sodium [extracellular space] + Potassium [extracellular space] + 2 Chloride [extracellular space] <=> Sodium [cytosol] + Potassium [cytosol] + 2 Chloride [cytosol]
   Genes: SLC12A1 or SLC12A2
   Evidence: PMID 10617769, 12657561, 12739168, 7629105, 8640224

83. Sulfate Transport via Chloride Antiport (2:1)
   Chloride [cytosol] + 2 Sulfate [extracellular space] => Chloride [extracellular space] + 2 Sulfate [cytosol]
   Genes: SLC26A6 or SLC26A6 or SLC26A6
   Evidence: PMID 12759755

84. Chloride Transport via Hydroxide Antiport (2:1)
   Water [cytosol] + 2 Chloride [extracellular space] => Water [extracellular space] + 2 Chloride [cytosol]
   Genes: SLC26A6 or SLC26A6 or SLC26A6
   Evidence: PMID 12759755

85. Glycine Reversible Transport via Sodium And Chloride Symport (3:1:1)
   3 Sodium [extracellular space] + Glycine [extracellular space] + Chloride [extracellular space] <=> 3 Sodium [cytosol] + Glycine [cytosol] + Chloride [cytosol]
   Genes: SLC6A5
   Evidence: PMID 12719981

86. Transport of 3-Ureidopropionate
   2 Sodium [extracellular space] + Chloride [extracellular space] + N-Carbamoyl-Beta-Alaninate [extracellular space] <=> 2 Sodium [cytosol] + Chloride [cytosol] + N-Carbamoyl-Beta-Alaninate [cytosol]

87. Transport of 3-Ureidopropionate
   Proton [extracellular space] + N-Carbamoyl-Beta-Alaninate [extracellular space] <=> Proton [cytosol] + N-Carbamoyl-Beta-Alaninate [cytosol]

88. Transport of 3-Ureidopropionate
   N-Carbamoyl-Beta-Alaninate [extracellular space] <=> N-Carbamoyl-Beta-Alaninate [cytosol]

89. Betaine Transport by Bgt
   Sodium [extracellular space] + Chloride [extracellular space] + Glycine Betaine [extracellular space] <=> Sodium [cytosol] + Glycine Betaine [cytosol] + Chloride [cytosol]
   Genes: SLC6A12

90. Chloride Transport by Cftr
   Chloride [cytosol] <=> Chloride [extracellular space]
   Genes: CFTR

91. Chloride Transport via Oxalate Antiport (2:1)
   2 Chloride [extracellular space] + Oxalate [cytosol] => 2 Chloride [cytosol] + Oxalate [extracellular space]
   Genes: SLC26A6 or SLC26A6 or SLC26A6
   Evidence: PMID 12759755

92. GABA Transport by Bgt
   Sodium [extracellular space] + 4-Aminobutanoate [extracellular space] + Chloride [extracellular space] <=> Sodium [cytosol] + 4-Aminobutanoate [cytosol] + Chloride [cytosol]
   Genes: SLC6A12

93. 4-Aminobutyrate Reversible Transport in via Sodium Symport (1:2)
   2 Sodium [extracellular space] + 4-Aminobutanoate [extracellular space] <=> 2 Sodium [cytosol] + 4-Aminobutanoate [cytosol]
   Genes: SLC6A1 or SLC6A11 or SLC6A13 or SLC6A12
   Evidence: PMID 12719981

94. GABA Secretion via Secretory Vesicle (ATP Driven)
   Water [cytosol] + Adenosine Triphosphate [cytosol] + 4-Aminobutanoate [cytosol] => Proton [cytosol] + Adenosine Diphosphate [cytosol] + Orthophosphate [cytosol] + 4-Aminobutanoate [extracellular space]
   Genes: SLC32A1
   Evidence: PMID 12750892, 15383652
   Note: SAB This reaction represents the ATP driven secretion of glu from the cell.  It leaves out the vesicle because a compartment is not available for that. ATP demand is not known for sure stoichiometrically, but 1:1 H coupling ratio is assumed, which could translate to 3 GABA/ATP.

95. Transport of 4-Aminobutyrate  via Proton Symport, Reversible
   Proton [extracellular space] + 4-Aminobutanoate [extracellular space] <=> Proton [cytosol] + 4-Aminobutanoate [cytosol]
   Genes: SLC36A1
   Evidence: PMID 11390972, 11959859

96. HMR 9604
   3 Sodium [extracellular space] + 4-Aminobutanoate [extracellular space] + 2 Chloride [extracellular space] => 3 Sodium [cytosol] + 4-Aminobutanoate [cytosol] + 2 Chloride [cytosol]
   Genes: SLC6A12

97. Malonate Transport, Antiport with Chloride
   Chloride [extracellular space] + Malonate [cytosol] <=> Chloride [cytosol] + Malonate [extracellular space]
   Evidence: PMID 3627105
   Note: Competitive inhibition of malonate uptake by eosin and inorganic anions, strongly implies that a common route exists for both inorganic anions and organic dianions, namely the anion-exchange Band 3 protein. 14C-Malonate which is nonmetabolized in the erythrocyte, could be a useful probe for monitoring anion-exchange in reconstituted Band 3 systems.

98. Malonate Transport, Antiport with Bicarbonate
   Bicarbonate [extracellular space] + Malonate [cytosol] <=> Bicarbonate [cytosol] + Malonate [extracellular space]
   Evidence: PMID 3627105
   Note: Competitive inhibition of malonate uptake by eosin and inorganic anions, strongly implies that a common route exists for both inorganic anions and organic dianions, namely the anion-exchange Band 3 protein. 14C-Malonate which is nonmetabolized in the erythrocyte, could be a useful probe for monitoring anion-exchange in reconstituted Band 3 systems.

99. HMR 7903
   Malonate [cytosol] <=> Malonate [extracellular space]

100. Bicarbonate Transport (Na/Hco3 1:2 Symport)
   2 Bicarbonate [extracellular space] + Sodium [extracellular space] <=> 2 Bicarbonate [cytosol] + Sodium [cytosol]
   Genes: SLC4A5 or SLC4A4 or SLC4A5 or SLC4A5 or SLC4A5
   Evidence: PMID 14722772

101. Bilirubin Beta-Diglucuronide Transport via Bicarbonate Antiport
   Bicarbonate [cytosol] + Bis(Beta-Glucosyluronate)Bilirubin [extracellular space] <=> Bicarbonate [extracellular space] + Bis(Beta-Glucosyluronate)Bilirubin [cytosol]
   Genes: SLCO1B1
   Evidence: PMID 10358072, 12507753, 9334206

102. Bilirubin Beta-Diglucuronide Transport Mdr
   Water [cytosol] + Adenosine Triphosphate [cytosol] + Bis(Beta-Glucosyluronate)Bilirubin [cytosol] => Proton [cytosol] + Adenosine Diphosphate [cytosol] + Orthophosphate [cytosol] + Bis(Beta-Glucosyluronate)Bilirubin [extracellular space]
   Genes: ABCC1 or ABCC2 or ABCC3

103. Resistance-Nodulation-Cell Division (Rnd) Tcdb:2.A.60.1.5
   Bicarbonate [cytosol] + Bis(Beta-Glucosyluronate)Bilirubin [extracellular space] + Reduced Glutathione [cytosol] <=> Bicarbonate [extracellular space] + Bis(Beta-Glucosyluronate)Bilirubin [cytosol] + Reduced Glutathione [extracellular space]
   Genes: SLCO1B1
   Evidence: PMID 11076394, 11076396, 14579113

104. Organic Anion Transporter 5 Utilized Transport
   Bis(Beta-Glucosyluronate)Bilirubin [extracellular space] <=> Bis(Beta-Glucosyluronate)Bilirubin [cytosol]
   Genes: SLC22A10
   Evidence: PMID 11023036, 12739169, 12856180, 12883891, 1554704, 18021224, 4553030, 793184, 8725559, 8781017

105. Resistance-Nodulation-Cell Division (Rnd) Tcdb:2.A.60.1.14
   Bicarbonate [cytosol] + Cholate [extracellular space] + Reduced Glutathione [cytosol] <=> Bicarbonate [extracellular space] + Cholate [cytosol] + Reduced Glutathione [extracellular space]
   Genes: SLCO1A2
   Evidence: PMID 11076394, 11076396, 14579113

106. Cholate Transport via Bicarbonate Antiport
   Bicarbonate [cytosol] + Cholate [extracellular space] <=> Bicarbonate [extracellular space] + Cholate [cytosol]
   Genes: SLCO1A2 or SLCO1B1
   Evidence: PMID 12507753, 9007731, 9334206

107. ABC Bile Acid Transporter, EC 2.7.7.15
   Water [cytosol] + Adenosine Triphosphate [cytosol] + Cholate [cytosol] => Proton [cytosol] + Adenosine Diphosphate [cytosol] + Orthophosphate [cytosol] + Cholate [extracellular space]
   Genes: ABCC3 or ABCB11 or ABCC3 or ABCC3
   Evidence: PMID 9738950, 9806540, 9813153
   Note: for bile acid secretion into bile NJ

108. Cholate Transport via Sodium Symport
   2 Sodium [extracellular space] + Cholate [extracellular space] => 2 Sodium [cytosol] + Cholate [cytosol]
   Genes: SLC10A1 or SLC10A2
   Evidence: PMID 12851823, 7592981, 8132774, 9109432
   Note: electrogenic uptake NJ

109. Resistance-Nodulation-Cell Division (Rnd) Tcdb:2.A.60.1.14
   Bicarbonate [cytosol] + Cholate [extracellular space] + Glutathionyl-Leuc4 [cytosol] => Bicarbonate [extracellular space] + Cholate [cytosol] + Glutathionyl-Leuc4 [extracellular space]
   Genes: SLCO1A2
   Evidence: PMID 11076394, 11076396, 14579113

110. Resistance-Nodulation-Cell Division (Rnd) Tcdb:2.A.60.1.14
   Bicarbonate [extracellular space] + Histamine [cytosol] + Glutathionyl-Leuc4 [extracellular space] => Bicarbonate [cytosol] + Histamine [extracellular space] + Glutathionyl-Leuc4 [cytosol]
   Genes: SLCO1A2
   Evidence: PMID 14579113

111. ATP-Binding Cassette (ABC) Tcdb:3.A.1.208.15, EC 2.3.1.86
   Water [cytosol] + Adenosine Triphosphate [cytosol] + Glutathionyl-Leuc4 [cytosol] => Proton [cytosol] + Adenosine Diphosphate [cytosol] + Orthophosphate [cytosol] + Glutathionyl-Leuc4 [extracellular space]
   Genes: ABCC5
   Evidence: PMID 16858612

112. Resistance-Nodulation-Cell Division (Rnd) Tcdb:2.A.60.1.14
   Bicarbonate [extracellular space] + Norepinephrine [cytosol] + Glutathionyl-Leuc4 [extracellular space] => Bicarbonate [cytosol] + Norepinephrine [extracellular space] + Glutathionyl-Leuc4 [cytosol]
   Genes: SLCO1A2
   Evidence: PMID 14579113

113. Resistance-Nodulation-Cell Division (Rnd) Tcdb:2.A.60.1.14
   Bicarbonate [cytosol] + Glycocholate [extracellular space] + Glutathionyl-Leuc4 [cytosol] => Bicarbonate [extracellular space] + Glycocholate [cytosol] + Glutathionyl-Leuc4 [extracellular space]
   Genes: SLCO1A2
   Evidence: PMID 11076394, 11076396, 14579113

114. Resistance-Nodulation-Cell Division (Rnd) Tcdb:2.A.60.1.14
   Bicarbonate [extracellular space] + Serotonin [cytosol] + Glutathionyl-Leuc4 [extracellular space] => Bicarbonate [cytosol] + Serotonin [extracellular space] + Glutathionyl-Leuc4 [cytosol]
   Genes: SLCO1A2
   Evidence: PMID 14579113

115. Resistance-Nodulation-Cell Division (Rnd) Tcdb:2.A.60.1.14
   Bicarbonate [cytosol] + Chenodeoxycholate [extracellular space] + Glutathionyl-Leuc4 [cytosol] => Bicarbonate [extracellular space] + Chenodeoxycholate [cytosol] + Glutathionyl-Leuc4 [extracellular space]
   Genes: SLCO1A2
   Evidence: PMID 11076394, 11076396, 14579113

116. ATP-Binding Cassette (ABC) Tcdb:3.A.1.208.2
   Water [cytosol] + Adenosine Triphosphate [cytosol] + Chenodeoxycholate [cytosol] => Proton [cytosol] + Adenosine Diphosphate [cytosol] + Orthophosphate [cytosol] + Chenodeoxycholate [extracellular space]
   Genes: ABCC2
   Evidence: PMID 14716480, 15209530, 15297262

117. Glycoside-Pentoside-Hexuronide (Gph):Cation Symporter Tcdb:2.A.28.1.1
   2 Sodium [extracellular space] + Chenodeoxycholate [extracellular space] => 2 Sodium [cytosol] + Chenodeoxycholate [cytosol]
   Genes: SLC10A1
   Evidence: PMID 11076396, 11819755, 17404808, 6384004

118. Formation of Sulfochenodeoxycholate
   3'-Phosphoadenylyl Sulfate + Chenodeoxycholate => Proton + Adenosine 3,5-Bismonophosphate + Sulfochenodeoxycholate  (cytosol)
   Genes: SULT2A1
   Evidence: PMID 19131563, 16949895

119. Transport of Bile Acid, Sulfochenodeoxycholate, Active Transport
   Water [cytosol] + Adenosine Triphosphate [cytosol] + Sulfochenodeoxycholate [cytosol] => Proton [cytosol] + Adenosine Diphosphate [cytosol] + Orthophosphate [cytosol] + Sulfochenodeoxycholate [extracellular space]
   Genes: ABCC3 or ABCC3 or ABCC3 or ABCC4 or ABCC2 or ABCG2
   Evidence: PMID 19498215

120. Glycoside-Pentoside-Hexuronide (Gph):Cation Symporter Tcdb:2.A.28.1.1
   2 Sodium [extracellular space] + Sulfochenodeoxycholate [extracellular space] => 2 Sodium [cytosol] + Sulfochenodeoxycholate [cytosol]
   Genes: SLC10A1
   Evidence: PMID 11076396, 11819755, 17404808, 6384004

121. Chenodeoxycholic acid 3-sulfate transport via bicarbonate countertransport
   Bicarbonate [cytosol] + Sulfochenodeoxycholate [extracellular space] <=> Bicarbonate [extracellular space] + Sulfochenodeoxycholate [cytosol]
   Genes: SLCO1B3 or SLCO1B1
   Evidence: PMID 19131563
   Note: Sulfated bile acids are taken up by OATP family transporters into hepatocytes.

122. Bilirubin Monoglucuronide Transport via Bicarbonate Antiport
   Bicarbonate [cytosol] + Mono(Glucosyluronic Acid)Bilirubin [extracellular space] <=> Bicarbonate [extracellular space] + Mono(Glucosyluronic Acid)Bilirubin [cytosol]
   Genes: SLCO1B1 or SLCO1B3
   Evidence: PMID 10358072, 12507753, 9334206

123. Bilirubin Monoglucuronide Transport Mdr
   Water [cytosol] + Adenosine Triphosphate [cytosol] + Mono(Glucosyluronic Acid)Bilirubin [cytosol] => Proton [cytosol] + Adenosine Diphosphate [cytosol] + Orthophosphate [cytosol] + Mono(Glucosyluronic Acid)Bilirubin [extracellular space]
   Genes: ABCC1

124. Resistance-Nodulation-Cell Division (Rnd) Tcdb:2.A.60.1.5
   Bicarbonate [cytosol] + Mono(Glucosyluronic Acid)Bilirubin [extracellular space] + Reduced Glutathione [cytosol] <=> Bicarbonate [extracellular space] + Mono(Glucosyluronic Acid)Bilirubin [cytosol] + Reduced Glutathione [extracellular space]
   Genes: SLCO1B1
   Evidence: PMID 11076394, 11076396, 14579113

125. Organic Anion Transporter 5 Utilized Transport
   Mono(Glucosyluronic Acid)Bilirubin [extracellular space] <=> Mono(Glucosyluronic Acid)Bilirubin [cytosol]
   Genes: SLC22A10
   Evidence: PMID 11023036, 12739169, 12856180, 12883891, 1554704, 18021224, 4553030, 793184, 8725559, 8781017

126. Resistance-Nodulation-Cell Division (Rnd) Tcdb:2.A.60.1.14
   Bicarbonate [cytosol] + Reduced Glutathione [cytosol] + Glycocholate [extracellular space] <=> Bicarbonate [extracellular space] + Reduced Glutathione [extracellular space] + Glycocholate [cytosol]
   Genes: SLCO1A2
   Evidence: PMID 11076394, 11076396, 14579113

127. Glycocholate Transport via Bicarbonate Antiport
   Bicarbonate [cytosol] + Glycocholate [extracellular space] <=> Bicarbonate [extracellular space] + Glycocholate [cytosol]
   Genes: SLCO1A2 or SLCO1B3 or SLCO1B1
   Evidence: PMID 12507753, 9007731, 9334206

128. Bile Acid Intracellular Transport
   Glycocholate [extracellular space] <=> Glycocholate [cytosol]
   Note: unknown mechanism, however bile acids need to be secreted out of the cell NJ

129. ABC Bile Acid Transporter
   Water [cytosol] + Adenosine Triphosphate [cytosol] + Glycocholate [cytosol] => Proton [cytosol] + Adenosine Diphosphate [cytosol] + Orthophosphate [cytosol] + Glycocholate [extracellular space]
   Genes: ABCC3 or ABCB11 or ABCC3 or ABCC3 or ABCC11
   Evidence: PMID 9738950, 9806540, 9813153
   Note: for bile acid secretion into bile NJ

130. Glycocholate Transport via Sodium Symport
   2 Sodium [extracellular space] + Glycocholate [extracellular space] => 2 Sodium [cytosol] + Glycocholate [cytosol]
   Genes: SLC10A1 or SLC10A2
   Evidence: PMID 12851823, 7592981, 8132774, 9109432
   Note: electrogenic uptake NJ

131. Glycoside-Pentoside-Hexuronide (Gph):Cation Symporter Tcdb:2.A.28.1.1
   Sodium [extracellular space] + Glycocholate [extracellular space] => Sodium [cytosol] + Glycocholate [cytosol]
   Genes: SLC10A1
   Evidence: PMID 15297262

132. Resistance-Nodulation-Cell Division (Rnd) Tcdb:2.A.60.1.14
   Bicarbonate [cytosol] + Glycocholate [extracellular space] + 1-(S-Glutathionyl)-2,4-Dinitrobenzene [cytosol] => Bicarbonate [extracellular space] + Glycocholate [cytosol] + 1-(S-Glutathionyl)-2,4-Dinitrobenzene [extracellular space]
   Genes: SLCO1A2
   Evidence: PMID 11076394, 11076396, 14579113

133. Resistance-Nodulation-Cell Division (Rnd) Tcdb:2.A.60.1.14
   Bicarbonate [extracellular space] + Histamine [cytosol] + 1-(S-Glutathionyl)-2,4-Dinitrobenzene [extracellular space] => Bicarbonate [cytosol] + Histamine [extracellular space] + 1-(S-Glutathionyl)-2,4-Dinitrobenzene [cytosol]
   Genes: SLCO1A2
   Evidence: PMID 14579113

134. ATP-Binding Cassette (ABC) Tcdb:3.A.1.208.15, EC 2.3.1.86
   Water [cytosol] + Adenosine Triphosphate [cytosol] + 1-(S-Glutathionyl)-2,4-Dinitrobenzene [cytosol] => Proton [cytosol] + Adenosine Diphosphate [cytosol] + Orthophosphate [cytosol] + 1-(S-Glutathionyl)-2,4-Dinitrobenzene [extracellular space]
   Genes: ABCC5
   Evidence: PMID 16858612

135. Resistance-Nodulation-Cell Division (Rnd) Tcdb:2.A.60.1.14
   Bicarbonate [extracellular space] + Norepinephrine [cytosol] + 1-(S-Glutathionyl)-2,4-Dinitrobenzene [extracellular space] => Bicarbonate [cytosol] + Norepinephrine [extracellular space] + 1-(S-Glutathionyl)-2,4-Dinitrobenzene [cytosol]
   Genes: SLCO1A2
   Evidence: PMID 14579113

136. Resistance-Nodulation-Cell Division (Rnd) Tcdb:2.A.60.1.14
   Bicarbonate [cytosol] + Cholate [extracellular space] + 1-(S-Glutathionyl)-2,4-Dinitrobenzene [cytosol] => Bicarbonate [extracellular space] + Cholate [cytosol] + 1-(S-Glutathionyl)-2,4-Dinitrobenzene [extracellular space]
   Genes: SLCO1A2
   Evidence: PMID 11076394, 11076396, 14579113

137. Resistance-Nodulation-Cell Division (Rnd) Tcdb:2.A.60.1.14
   Bicarbonate [extracellular space] + Serotonin [cytosol] + 1-(S-Glutathionyl)-2,4-Dinitrobenzene [extracellular space] => Bicarbonate [cytosol] + Serotonin [extracellular space] + 1-(S-Glutathionyl)-2,4-Dinitrobenzene [cytosol]
   Genes: SLCO1A2
   Evidence: PMID 14579113

138. Resistance-Nodulation-Cell Division (Rnd) Tcdb:2.A.60.1.14
   Bicarbonate [cytosol] + Chenodeoxycholate [extracellular space] + 1-(S-Glutathionyl)-2,4-Dinitrobenzene [cytosol] => Bicarbonate [extracellular space] + Chenodeoxycholate [cytosol] + 1-(S-Glutathionyl)-2,4-Dinitrobenzene [extracellular space]
   Genes: SLCO1A2
   Evidence: PMID 11076394, 11076396, 14579113

139. Resistance-Nodulation-Cell Division (Rnd) Tcdb:2.A.60.1.14
   Bicarbonate [extracellular space] + Acetylcholine [cytosol] + 1-(S-Glutathionyl)-2,4-Dinitrobenzene [extracellular space] => Bicarbonate [cytosol] + Acetylcholine [extracellular space] + 1-(S-Glutathionyl)-2,4-Dinitrobenzene [cytosol]
   Genes: SLCO1A2
   Evidence: PMID 14579113

140. Resistance-Nodulation-Cell Division (Rnd) Tcdb:2.A.60.1.14
   Bicarbonate [cytosol] + Taurocholic acid [extracellular space] + 1-(S-Glutathionyl)-2,4-Dinitrobenzene [cytosol] => Bicarbonate [extracellular space] + Taurocholic acid [cytosol] + 1-(S-Glutathionyl)-2,4-Dinitrobenzene [extracellular space]
   Genes: SLCO1A2
   Evidence: PMID 11076394, 11076396, 14579113

141. Resistance-Nodulation-Cell Division (Rnd) Tcdb:2.A.60.1.14
   Bicarbonate [extracellular space] + Dopamine [cytosol] + 1-(S-Glutathionyl)-2,4-Dinitrobenzene [extracellular space] => Bicarbonate [cytosol] + Dopamine [extracellular space] + 1-(S-Glutathionyl)-2,4-Dinitrobenzene [cytosol]
   Genes: SLCO1A2
   Evidence: PMID 14579113

142. Resistance-Nodulation-Cell Division (Rnd) Tcdb:2.A.60.1.14
   Bicarbonate [cytosol] + Taurochenodeoxycholate [extracellular space] + 1-(S-Glutathionyl)-2,4-Dinitrobenzene [cytosol] => Bicarbonate [extracellular space] + Taurochenodeoxycholate [cytosol] + 1-(S-Glutathionyl)-2,4-Dinitrobenzene [extracellular space]
   Genes: SLCO1A2
   Evidence: PMID 11076394, 11076396, 14579113

143. Bilirubin Transport via Bicarbonate Antiport
   Bicarbonate [cytosol] + Bilirubin [extracellular space] <=> Bicarbonate [extracellular space] + Bilirubin [cytosol]
   Genes: SLCO1B1
   Evidence: PMID 10358072, 12507753, 9334206

Subsystem: Transport, extracellular